A KEGG organism pathway
Organism: Bradyrhizobium sp. ORS 285 (Prokaryotes > Bacteria > Alphaproteobacteria > Bradyrhizobium)
The steps and any description are KEGG's general ones. This genome's genes are matched to them by orthology.

## Genes
- BRAD285_1910: arginase [K01476; EC 3.5.3.1]
- BRAD285_6205: putative ornithine decarboxylase [K01581; EC 4.1.1.17]
- speF (BRAD285_2317): ornithine decarboxylase [K01581; EC 4.1.1.17]
- BRAD285_5313: Ubiquinol-cytochrome c reductase iron-sulfur subunit (Rieske iron-sulfur protein) (RISP) [K00411; EC 7.1.1.8]

Name of this pathway: Efferocytosis - Bradyrhizobium sp. ORS 285
KEGG pathway bro04148
Class: Cellular Processes > Transport and catabolism
